Histidine metabolism in an organism or community that the file does not name
Subsystem of allComparisonData (diCenzo-GC/Tn-Core), a genome-scale metabolic model of an organism or community that the file does not name. It holds 10 reactions and 14 genes.
The model file names no subsystems; reactions are grouped by the subsystem or pathway that their identifiers have in BiGG, VMH, KEGG or MetaCyc, so a group may be only a fragment of its pathway.

- ATP + PRPP => PPi + Phosphoribosyl-ATP in the cytosol. ATP phosphoribosyltransferase (EC 2.4.2.17), encoded by smc00917 and smc00918. PROTEIN_ASSOCIATION:(HisG and HisZ);KEGG_RID:R01071;PROTEIN_CLASS:2.4.2.17;SUPPORT_LEVEL:Experimental;REFERENCES:This study
- H2O + Phosphoribosyl-ATP => PPi + Phosphoribosyl-AMP in the cytosol. Phosphoribosyl-ATP pyrophosphatase (EC 3.6.1.31), encoded by smc02568. PROTEIN_ASSOCIATION:HisE;KEGG_RID:R04035;PROTEIN_CLASS:3.6.1.31;SUPPORT_LEVEL:Experimental;REFERENCES:This study
- H2O + Phosphoribosyl-AMP <=> phosphoribosylformiminoaicar-phosphate in the cytosol. Phosphoribosyl-AMP cyclohydrolase (EC 3.5.4.19), encoded by smc01004. PROTEIN_ASSOCIATION:HisI;KEGG_RID:R04037;PROTEIN_CLASS:3.5.4.19;SUPPORT_LEVEL:Experimental;REFERENCES:This study
- phosphoribosylformiminoaicar-phosphate <=> phosphoribulosylformimino-AICAR-phosphate in the cytosol. Phosphoribosylformimino-5-aminoimidazole carboxamide ribotide isomerase (EC 5.3.1.16), encoded by smc02570. PROTEIN_ASSOCIATION:HisA;KEGG_RID:R04640;PROTEIN_CLASS:5.3.1.16;SUPPORT_LEVEL:Experimental;REFERENCES:This study
- L-Glutamine + phosphoribulosylformimino-AICAR-phosphate => L-Glutamate + H+ + D-erythro-imidazol-glycerol-phosphate + AICAR in the cytosol. imidazole glycerol phosphate (EC 2.4.2.-, 4.1.3.-, 4.3.2.10), encoded by smc02569 and smc02572. PROTEIN_ASSOCIATION:(HisF and HisH);KEGG_RID:R04558;PROTEIN_CLASS:4.1.3- and 2.4.2.-;SUPPORT_LEVEL:Experimental;REFERENCES:This study
- 2-Oxoglutarate + L-histidinol-phosphate <=> L-Glutamate + imidazole acetol-phosphate in the cytosol. Histidinol-phosphate aminotransferase (EC 2.6.1.9), encoded by smc02393 or smc00710 or sma0387 or smc03885. PROTEIN_ASSOCIATION:(HisC4 or HisC1 or HisC3 or HisC2);KEGG_RID:R03243;PROTEIN_CLASS:2.6.1.9;SUPPORT_LEVEL:Predicted;REFERENCES:;Based on this TnSeq data, mutation of any of the chromosomal genes does not result in histidine auxotrophy regardless of whether pSymA and pSymB are present.  Therefore, it is likely that at least two chromosomal copies are active, if not all four versions of this protein.
- D-erythro-imidazol-glycerol-phosphate => H2O + imidazole acetol-phosphate in the cytosol. Imidazoleglycerol-phosphate dehydratase (EC 4.2.1.19), encoded by smc02574. PROTEIN_ASSOCIATION:HisB;KEGG_RID:R03457;PROTEIN_CLASS:4.2.1.19;SUPPORT_LEVEL:Experimental;REFERENCES:This study
- H2O + L-histidinol-phosphate => Phosphate + H+ + L-Histidinol in the cytosol. L-Histidinol-phosphate phosphohydrolase (EC 3.1.3.15), encoded by smc04042. PROTEIN_ASSOCIATION:Smc04042;KEGG_RID:R03013;PROTEIN_CLASS:3.1.3.15;SUPPORT_LEVEL:Experimental but incomplete;REFERENCES:This study;It was previously noted (Dunn 2015) that rhizobia lack the classical enzyme catalyzing this reaction and that the HisB ezymes of rhizobia are unlikely to be bifunctional and also perform this role.  Instead, it was hypothesized that an inositol monophosphatase family protein could fulfil this function (Dunn 2015).  As Smc04042 is an inositol monophosphatase family protein that was essential in this Tn-seq work, and its mutation results in histidine auxotrophy (Fig
- NAD + L-Histidinol <=> NADH + H+ + L-Histidinal in the cytosol. Histidinol dehydrogenase (EC 1.1.1.23), encoded by smc02307. PROTEIN_ASSOCIATION:HisD;KEGG_RID:R03012;PROTEIN_CLASS:1.1.1.23;SUPPORT_LEVEL:Experimental;REFERENCES:This study
- H2O + NAD + L-Histidinal => NADH + 2 H+ + L-Histidine in the cytosol. Histidinal dehydrogenase (EC 1.1.1.23), encoded by smc02307. PROTEIN_ASSOCIATION:HisD;KEGG_RID:R01163;PROTEIN_CLASS:1.1.1.23;SUPPORT_LEVEL:Experimental;REFERENCES:This study

Genes: smc00917, smc00918, smc02568, smc01004, smc02570, smc02569, smc02572, smc02574, smc02393, smc00710, sma0387, smc03885, smc04042, smc02307